AGORA2 Enterococcus faecalis DAPTO 512: Pyrimidine catabolism
Organism: Enterococcus faecalis DAPTO 512
20 reactions and 25 genes.

1. ATP:2-deoxy-5-hydroxymethylcytidine-5-diphosphate phosphotransferase (2DOHMC5DPT)
   2-Deoxy-5-hydroxymethylcytidine-5-diphosphate + ATP ⇌ 2-Deoxy-5-hydroxymethylcytidine-5-triphosphate + ADP  (cytosol)
   Genes: WP_002381321.1

2. Cytosine Deaminase (CSND), EC 3.5.4.1
   cytosine + H2O + H+ → Ammonium + uracil  (cytosol)
   Genes: HMPREF9492_RS06680 or HMPREF9492_RS06725 or WP_002367937.1 or HMPREF9492_RS15295 or HMPREF9492_RS15870 or HMPREF9492_RS15300

3. Pyrimidine-Nucleoside Phosphorylase (Uracil) (PYNP2r), EC 2.4.2.2, 2.4.2.3
   phosphate + Uridine ⇌ alpha-D-Ribose 1-phosphate + uracil  (cytosol)
   Genes: HMPREF9492_RS18070 or WP_002368572.1

4. pyrimidine nucleoside phosphorylase cytosine (PYNP1r), EC 2.4.2.2
   cytosine + alpha-D-Ribose 1-phosphate ⇌ Cytidine + phosphate  (cytosol)
   Genes: WP_002368572.1 or HMPREF9492_RS18070

5. Cytidine Deaminase (CYTD), EC 3.5.4.5
   Cytidine + H2O + H+ → Ammonium + Uridine  (cytosol)
   Genes: (WP_002368569.1 or HMPREF9492_RS18060) or HMPREF9492_RS09420

6. dCMP deaminase irreversible (DCMPDAi)
   dCMP + H2O + H+ → dUMP + Ammonium  (cytosol)
   Genes: HMPREF9492_RS05680

7. 5-Nucleotidase (dUMP) (NTD1), EC 3.1.3.5, 3.1.3.89
   dUMP + H2O → Deoxyuridine + phosphate  (cytosol)
   Genes: WP_002386325.1

8. dCTP aminohydrolase (dUMP-forming) (DCTPAH)
   dCTP + 2 H2O → dUMP + Ammonium + Diphosphate  (cytosol)
   Genes: WP_002368569.1 or HMPREF9492_RS18060

9. NAD dependent dihydoorotic acid dehydrogenase (DHORDnad)
   (S)-dihydroorotate + NAD+ → H+ + NADH + Orotate  (cytosol)
   Genes: 749489.3.1928_11.peg or 749489.3.1929_10.peg

10. Dihydropyrimidinase (5, 6-Dihydrouracil) (DHPM1), EC 3.5.2.2
   5,6-dihydrouracil + H2O → N-carbamoyl-beta-alaninate + H+  (cytosol)
   Genes: HMPREF9492_RS14505 or WP_002368905.1

11. DUTP Diphosphatase (DUTPDP), EC 3.6.1.-, 3.6.1.23, 3.6.1.9
   dUTP + H2O → dUMP + H+ + Diphosphate  (cytosol)
   Genes: HMPREF9492_RS18475 or (WP_002356708.1 or HMPREF9492_RS05725 or HMPREF9492_RS17105 or WP_000242080.1)

12. 5-Methylcytosine aminohydrolase (MCSNAH1r), EC 3.5.4.1
   5-Methylcytosine + H2O + H+ → Ammonium + Thymine  (cytosol)
   Genes: HMPREF9492_RS06725 or HMPREF9492_RS06680 or WP_002367937.1 or HMPREF9492_RS15295 or HMPREF9492_RS15870 or HMPREF9492_RS15300

13. 5, 6-Dihydrothymine:NAD+ Oxidoreductase (r0330), EC 1.3.1.1
   H+ + NADH + Thymine → 5,6-dihydrothymine + NAD+  (cytosol)
   Genes: WP_002369400.1 or HMPREF9492_RS12680

14. Dihydropyrimidinase (Dihydrothymine) (DHPM2), EC 3.5.2.2
   5,6-dihydrothymine + H2O → 3-Ureidoisobutyrate + H+  (cytosol)
   Genes: WP_002368905.1 or HMPREF9492_RS14505

15. 5-Nucleotidase (UMP) (NTD2), EC 3.1.3.5
   H2O + UMP → phosphate + Uridine  (cytosol)
   Genes: WP_002386325.1

16. 5-Nucleotidase (dCMP) (NTD3), EC 3.1.3.5, 3.1.3.89
   dCMP + H2O → Deoxycytidine + phosphate  (cytosol)
   Genes: WP_002386325.1

17. Deoxycytidine Deaminase (DCYTD), EC 3.5.4.5
   Deoxycytidine + H2O + H+ → Deoxyuridine + Ammonium  (cytosol)
   Genes: (WP_002368569.1 or HMPREF9492_RS18060) or HMPREF9492_RS09420

18. 5-Nucleotidase (CMP) (NTD4), EC 3.1.3.5, 3.1.3.91
   CMP + H2O → Cytidine + phosphate  (cytosol)
   Genes: WP_002386325.1

19. 5-Nucleotidase (dTMP) (NTD5), EC 3.1.3.35, 3.1.3.5, 3.1.3.89
   dTMP + H2O → phosphate + Thymidine  (cytosol)
   Genes: WP_002386325.1

20. 5, 6-Dihydrouracil:NAD+ Oxidoreductase (r0236), EC 1.3.1.1
   5,6-dihydrouracil + NAD+ → H+ + NADH + uracil  (cytosol)
   Genes: HMPREF9492_RS12680 or WP_002369400.1